Cardiolipin Biosynthesis CL(20:5(5Z,8Z,11Z,14Z,17Z)/16:0/20:2(11Z,14Z)/18:0) (SMP0313078)

Organism: Mus musculus
Category: Metabolite Pathway / Metabolic

Reactions among these elements:
1. Dihydroxyacetone phosphate + NADH => Glycerol 3-phosphate + NAD; enzyme: Glycerol-3-phosphate dehydrogenase [NAD(+)], cytoplasmic (Gpd1)
2. Eicosapentaenoyl-CoA + Glycerol 3-phosphate => Coenzyme A + LysoPA(20:5(5Z,8Z,11Z,14Z,17Z)/0:0); enzyme: Glycerol-3-phosphate acyltransferase (Gpam)

Proteins:
Glycerol-3-phosphate dehydrogenase [NAD(+)], cytoplasmic (Gpd1, P13707); Glycerol-3-phosphate dehydrogenase [NAD(+)], cytoplasmic (Gpd1, Q5DTS5); 1-Acyl-sn-glycerol-3-phosphate acyltransferase epsilon (Agpat5, Q9D1E8); 1-acyl-sn-glycerol-3-phosphate acyltransferase epsilon (Agpat5, Q8CGN6); Phosphatidate cytidylyltransferase 2 (Cds2, Q99L43); Phosphatidate cytidylyltransferase 2 (Cds2, Q6NSU1); CDP-diacylglycerol--glycerol-3-phosphate 3-phosphatidyltransferase, mitochondrial (Pgs1, Q8BHF7); CDP-diacylglycerol--glycerol-3-phosphate 3-phosphatidyltransferase, mitochondrial (Pgs1, Q8R4R7); Phosphatidylglycerophosphatase and protein-tyrosine phosphatase 1 (Ptpmt1, Q66GT5); Phosphatidylglycerophosphatase and protein-tyrosine phosphatase 1 (Ptpmt1, Q9D622); Glycerol-3-phosphate acyltransferase; Cardiolipin synthase

Genes in the diagram:
Gpam, Crls1

Metabolites:
Coenzyme A; Cytidine monophosphate; Cytidine triphosphate; Dihydroxyacetone phosphate; Eicosapentaenoyl-CoA; Glycerol 3-phosphate; Hydrogen Ion; LysoPA(20:5(5Z,8Z,11Z,14Z,17Z)/0:0); NAD; NADH; PA(20:5(5Z,8Z,11Z,14Z,17Z)/16:0); PG(16:0/16:0); Phosphate; Pyrophosphate; Water

Summary:
Cardiolipin (CL) is an important component of the inner mitochondrial membrane where it constitutes about 20% of the total lipid composition. It is essential for the optimal function of numerous enzymes that are involved in mitochondrial energy metabolism (Wikipedia). Cardiolipin biosynthesis occurs mainly in the mitochondria, but there also exists an alternative synthesis route for CDP-diacylglycerol that takes place in the endoplasmic reticulum. This second route may supplement this pathway. All membrane-localized enzymes are coloured dark green in the image. First, dihydroxyacetone phosphate (or glycerone phosphate) from glycolysis is used by the cytosolic enzyme glycerol-3-phosphate dehydrogenase [NAD(+)] to synthesize sn-glycerol 3-phosphate. Second, the mitochondrial outer membrane enzyme glycerol-3-phosphate acyltransferase esterifies an acyl-group to the sn-1 position of sn-glycerol 3-phosphate to form 1-acyl-sn-glycerol 3-phosphate (lysophosphatidic acid or LPA). Third, the enzyme 1-acyl-sn-glycerol-3-phosphate acyltransferase converts LPA into phosphatidic acid (PA or 1,2-diacyl-sn-glycerol 3-phosphate) by esterifying an acyl-group to the sn-2 position of the glycerol backbone. PA is then transferred to the inner mitochondrial membrane to continue cardiolipin synthesis. Fourth, magnesium-dependent phosphatidate cytidylyltransferase catalyzes the conversion of PA into CDP-diacylglycerol. Fifth, CDP-diacylglycerol--glycerol-3-phosphate 3-phosphatidyltransferase synthesizes phosphatidylglycerophosphate (PGP). Sixth, phosphatidylglycerophosphatase and protein-tyrosine phosphatase dephosphorylates PGP to form phosphatidylglycerol (PG). Last, cardiolipin synthase catalyzes the synthesis of cardiolipin by transferring a phosphatidyl group from a second CDP-diacylglycerol to PG. It requires a divalent metal cation cofactor.

References:
PMID 3027100, PMID 3755721, PMID 3015943, PMID 1721057, PMID 16682971, PMID 16141072